bin_086 (David-Lee86/min-com-choc): protein N-glycosylation initial phase (eukaryotic)
Organism: an organism or community that the file does not name
19 reactions and 9 genes.

- N-acetyl-α-D-glucosaminyl-diphosphodolichol + UDP-N-acetyl-α-D-glucosamine => N-acetyl-β-D-glucosaminyl-(1→4)-N-acetyl-α-D-glucosaminyl-diphosphodolichol + H+ + UDP in the cytosol. N,N'-diacetylchitobiosylpyrophosphoryldolichol synthase, encoded by (bin_086_contig7_307295_307942_+) or (bin_086_contig2_330662_331336_-).
- GDP-α-D-mannose + N-acetyl-β-D-glucosaminyl-(1→4)-N-acetyl-α-D-glucosaminyl-diphosphodolichol => β-D-Man-(1→4)-β-D-GlcNAc-(1→4)-α-D-GlcNAc-diphosphodolichol + GDP + H+ in the cytosol. GDP-mannose-dolichol diphosphochitobiose mannosyltransferase, no gene assigned.
- GDP-α-D-mannose + β-D-Man-(1→4)-β-D-GlcNAc-(1→4)-α-D-GlcNAc-diphosphodolichol => α-D-Man-(1→3)-β-D-Man-(1→4)-β-D-GlcNAc-(1→4)-α-D-GlcNAc-diphosphodolichol + GDP + H+ in the cytosol. ALG2 (gene name, ambiguous), no gene assigned.
- α-D-Man-(1→3)-β-D-Man-(1→4)-β-D-GlcNAc-(1→4)-α-D-GlcNAc-diphosphodolichol + GDP-α-D-mannose => α-D-Man-(1→3)-[α-D-Man-(1→6)]-α-D-Man-(1→4)-β-D-GlcNAc-(1→4)-α-D-GlcNAc-diphosphodolichol + H+ + GDP in the cytosol. ALG2 (gene name, ambiguous), no gene assigned.
- 2 GDP-α-D-mannose + α-D-Man-(1→3)-[α-D-Man-(1→6)]-α-D-Man-(1→4)-β-D-GlcNAc-(1→4)-α-D-GlcNAc-diphosphodolichol => α-D-Man-(1→2)-α-D-Man-(1→2)-α-D-Man-(1→3)-[α-D-Man-(1→6)]-β-D-Man-(1→4)-β-D-GlcNAc-(1→4)-α-D-GlcNAc-diphosphodolichol + 2 GDP + 2 H+ in the cytosol. ALG11, no gene assigned.
- α-D-Man-(1→2)-α-D-Man-(1→2)-α-D-Man-(1→3)-[α-D-Man-(1→6)]-β-D-Man-(1→4)-β-D-GlcNAc-(1→4)-α-D-GlcNAc-diphosphodolichol [cytosol] => α-D-Man-(1→2)-α-D-Man-(1→2)-α-D-Man-(1→3)-[α-D-Man-(1→6)]-β-D-Man-(1→4)-β-D-GlcNAc-(1→4)-α-D-GlcNAc-diphosphodolichol [extracellular]. RXN-16592, no gene assigned.
- a dolichyl β-D-mannosyl phosphate + α-D-Man-(1→2)-α-D-Man-(1→2)-α-D-Man-(1→3)-[α-D-Man-(1→6)]-β-D-Man-(1→4)-β-D-GlcNAc-(1→4)-α-D-GlcNAc-diphosphodolichol => α-D-Man-(1→2)-α-D-Man-(1→2)-α-D-Man-(1→3)-[α-D-Man-(1→3)-α-D-Man-(1→6)]-β-D-Man-(1→4)-β-D-GlcNAc-(1→4)-α-D-GlcNAc-diphosphodolichol + a dolichyl phosphate + H+ in the cytosol. ALG3, encoded by bin_086_contig1_341626_342882_-.
- a dolichyl β-D-mannosyl phosphate + α-D-Man-(1→2)-α-D-Man-(1→2)-α-D-Man-(1→3)-[α-D-Man-(1→3)-α-D-Man-(1→6)]-β-D-Man-(1→4)-β-D-GlcNAc-(1→4)-α-D-GlcNAc-diphosphodolichol => α-D-Man-(1→2)-α-D-Man-(1→2)-α-D-Man-(1→3)-[α-D-Man-(1→2)-α-D-Man-(1→3)-α-D-Man-(1→6)]-β-D-Man-(1→4)-β-D-GlcNAc-(1→4)-α-D-GlcNAc-diphosphodolichol + a dolichyl phosphate + H+ in the cytosol. ALG9, no gene assigned.
- a dolichyl β-D-mannosyl phosphate + α-D-Man-(1→2)-α-D-Man-(1→2)-α-D-Man-(1→3)-[α-D-Man-(1→2)-α-D-Man-(1→3)-α-D-Man-(1→6)]-β-D-Man-(1→4)-β-D-GlcNAc-(1→4)-α-D-GlcNAc-diphosphodolichol => α-D-Man-a-(1→2)-α-D-Man-(1→2)-α-D-Man-(1→3)-[α-D-Man-(1→2)-α-D-Man-(1→3)-[α-D-Man-(1→6)]-α-D-Man-(1→6)]-β-D-Man-(1→4)-β-D-GlcNAc-(1→4)-α-D-GlcNAc-diphosphodolichol + a dolichyl phosphate + H+ in the cytosol. ALG12, encoded by (bin_086_contig2_181630_182847_+) or (bin_086_contig2_180837_181511_+).
- a dolichyl β-D-mannosyl phosphate + α-D-Man-a-(1→2)-α-D-Man-(1→2)-α-D-Man-(1→3)-[α-D-Man-(1→2)-α-D-Man-(1→3)-[α-D-Man-(1→6)]-α-D-Man-(1→6)]-β-D-Man-(1→4)-β-D-GlcNAc-(1→4)-α-D-GlcNAc-diphosphodolichol => α-D-Man-(1→2)-α-D-Man-(1→2)-α-D-Man-(1→3)-[α-D-Man-(1→2)-α-D-Man-(1→3)-[α-D-Man-(1→2)-α-D-Man-(1→6)]-α-D-Man-(1→6)]-β-D-Man-(1→4)-β-D-GlcNAc-(1→4)-α-D-GlcNAc-diphosphodolichol + a dolichyl phosphate + H+ in the cytosol. ALG9, no gene assigned.
- a dolichyl β-D-glucosyl phosphate + α-D-Man-(1→2)-α-D-Man-(1→2)-α-D-Man-(1→3)-[α-D-Man-(1→2)-α-D-Man-(1→3)-[α-D-Man-(1→2)-α-D-Man-(1→6)]-α-D-Man-(1→6)]-β-D-Man-(1→4)-β-D-GlcNAc-(1→4)-α-D-GlcNAc-diphosphodolichol => α-D-Glc-(1→3)-α-D-Man-(1→2)-α-D-Man-(1→2)-α-D-Man-(1→3)-[α-D-Man-(1→2)-α-D-Man-(1→3)-[α-D-Man-(1→2)-α-D-Man-(1→6)]-α-D-Man-(1→6)]-β-D-Man-(1→4)-β-D-GlcNAc-(1→4)-α-D-GlcNAc-diphosphodolichol + a dolichyl phosphate + H+ in the cytosol. dolichyl pyrophosphate Man9GlcNAc2 alpha-1,3-glucosyltransferase, encoded by bin_086_contig4_59785_60855_+.
- a dolichyl β-D-glucosyl phosphate + α-D-Glc-(1→3)-α-D-Man-(1→2)-α-D-Man-(1→2)-α-D-Man-(1→3)-[α-D-Man-(1→2)-α-D-Man-(1→3)-[α-D-Man-(1→2)-α-D-Man-(1→6)]-α-D-Man-(1→6)]-β-D-Man-(1→4)-β-D-GlcNAc-(1→4)-α-D-GlcNAc-diphosphodolichol => α-D-Glc-(1→3)-α-D-Glc-(1→3)-α-D-Man-(1→2)-α-D-Man-(1→2)-α-D-Man-(1→3)-[α-D-Man-(1→2)-α-D-Man-(1→3)-[α-D-Man-(1→2)-α-D-Man-(1→6)]-α-D-Man-(1→6)]-β-D-Man-(1→4)-β-D-GlcNAc-(1→4)-α-D-GlcNAc-diphosphodolichol + a dolichyl phosphate + H+ in the cytosol. dolichyl-P-Glc:Glc1Man2GlcNAc2-PPdolichol α-1,3-glucosyltransferase, encoded by bin_086_contig4_59785_60855_+.
- a dolichyl β-D-glucosyl phosphate + α-D-Glc-(1→3)-α-D-Glc-(1→3)-α-D-Man-(1→2)-α-D-Man-(1→2)-α-D-Man-(1→3)-[α-D-Man-(1→2)-α-D-Man-(1→3)-[α-D-Man-(1→2)-α-D-Man-(1→6)]-α-D-Man-(1→6)]-β-D-Man-(1→4)-β-D-GlcNAc-(1→4)-α-D-GlcNAc-diphosphodolichol => α-D-Glc-(1→2)-α-D-Glc-(1→3)-α-D-Glc-(1→3)-α-D-Man-(1→2)-α-D-Man-(1→2)-α-D-Man-(1→3)-[α-D-Man-(1→2)-α-D-Man-(1→3)-[α-D-Man-(1→2)-α-D-Man-(1→6)]-α-D-Man-(1→6)]-β-D-Man-(1→4)-β-D-GlcNAc-(1→4)-α-D-GlcNAc-diphosphodolichol + a dolichyl phosphate + H+ in the cytosol. ALG10, no gene assigned.
- α-D-Glc-(1→2)-α-D-Glc-(1→3)-α-D-Glc-(1→3)-α-D-Man-(1→2)-α-D-Man-(1→2)-α-D-Man-(1→3)-[α-D-Man-(1→2)-α-D-Man-(1→3)-[α-D-Man-(1→2)-α-D-Man-(1→6)]-α-D-Man-(1→6)]-β-D-Man-(1→4)-β-D-GlcNAc-(1→4)-α-D-GlcNAc-diphosphodolichol + a [protein]-L-asparagine => a dolichyl diphosphate + Glc3Man9(GlcNAc)2-[protein] + H+ in the cytosol. dolichyl-diphosphooligosaccharide-protein glycotransferase, encoded by (bin_086_contig4_45676_47046_-) or (bin_086_contig8_309479_310834_+) or (bin_086_contig4_44846_45679_-).
- UDP-α-D-glucose + a dolichyl phosphate => a dolichyl β-D-glucosyl phosphate + UDP in the cytosol. UDP-glucose dolichyl-phosphate glucosyltransferase, no gene assigned.
- a dolichyl β-D-glucosyl phosphate [cytosol] => a dolichyl β-D-glucosyl phosphate [extracellular]. RXN-16593, no gene assigned.
- UDP-N-acetyl-α-D-glucosamine + a dolichyl phosphate => N-acetyl-α-D-glucosaminyl-diphosphodolichol + UMP in the cytosol. 2.7.8.15-RXN, no gene assigned.
- GDP-α-D-mannose + a dolichyl phosphate => a dolichyl β-D-mannosyl phosphate + GDP in the cytosol. GDP-Man:DolP mannosyltransferase, no gene assigned.
- a dolichyl β-D-mannosyl phosphate [cytosol] => a dolichyl β-D-mannosyl phosphate [extracellular]. RXN-16594, no gene assigned.